Generated by homology with MetaCyc database (JunGeng/Microbiota-D3), a genome-scale metabolic model of Streptococcus sp. C150: subsystems with one or two reactions (part 1 of 4)

pyruvate fermentation to lactate
1. L-lactate dehydrogenase (L-LACTATE-DEHYDROGENASE-RXN), EC 1.1.1.27
   (S)-lactate + NAD+ <-> NADH + H+ + pyruvate  (system)
   Genes: WP_008534135.1 or WP_008534867.1

CMP-legionaminate biosynthesis I
1. glutamine:fructose-6-phosphate amidotransferase;D-glucosamine-6-phosphate synthase;glutaminemdashfructose-6-phosphate transaminase;glucosamine:fructose-6-phosphate aminotransferase;L-glutaminemdashD-fructose-6-phosphate aminotransferase;glucosamine-fructose-6-phosphate aminotransferase (L-GLN-FRUCT-6-P-AMINOTRANS-RXN), EC 2.6.1.16
   beta-D-fructofuranose 6-phosphate + L-glutamine <-> D-Glucosamine phosphate + L-glutamate  (system)
   Genes: WP_008534764.1
2. phosphoglucosamine mutase (5.4.2.10-RXN), EC 5.4.2.10
   D-Glucosamine phosphate <-> alpha-D-glucosamine 1-phosphate  (system)
   Genes: WP_008534323.1

UDP-N-acetyl-D-galactosamine biosynthesis III
1. phosphohexose isomerase;phosphoglucose isomerase;glucose-6-phosphate isomerase;Glucose-6-phosphate isomerase;glucose 6-phosphate isomerase (PGLUCISOM-RXN), EC 5.3.1.9
   D-glucose-6-phosphate <-> beta-D-fructofuranose 6-phosphate  (system)
   Genes: WP_008535742.1
2. glutamine:fructose-6-phosphate amidotransferase;D-glucosamine-6-phosphate synthase;glutaminemdashfructose-6-phosphate transaminase;glucosamine:fructose-6-phosphate aminotransferase;L-glutaminemdashD-fructose-6-phosphate aminotransferase;glucosamine-fructose-6-phosphate aminotransferase (L-GLN-FRUCT-6-P-AMINOTRANS-RXN), EC 2.6.1.16
   beta-D-fructofuranose 6-phosphate + L-glutamine <-> D-Glucosamine phosphate + L-glutamate  (system)
   Genes: WP_008534764.1

methylerythritol phosphate pathway I
1. isopentenyl-diphosphate Delta-isomerase;isopentenyl-diphosphate delta-isomerase;isopentenyl diphosphate isomerase;isopentenyl pyrophosphate isomerase;IPP isomerase (IPPISOM-RXN), EC 5.3.3.2
   isopentenyl diphosphate <-> dimethylallyl diphosphate  (system)
   Genes: WP_008534045.1

methylerythritol phosphate pathway II
1. isopentenyl-diphosphate Delta-isomerase;isopentenyl-diphosphate delta-isomerase;isopentenyl diphosphate isomerase;isopentenyl pyrophosphate isomerase;IPP isomerase (IPPISOM-RXN), EC 5.3.3.2
   isopentenyl diphosphate <-> dimethylallyl diphosphate  (system)
   Genes: WP_008534045.1

mono-trans, poly-cis decaprenyl phosphate biosynthesis
1. isopentenyl-diphosphate Delta-isomerase;isopentenyl-diphosphate delta-isomerase;isopentenyl diphosphate isomerase;isopentenyl pyrophosphate isomerase;IPP isomerase (IPPISOM-RXN), EC 5.3.3.2
   isopentenyl diphosphate <-> dimethylallyl diphosphate  (system)
   Genes: WP_008534045.1
2. geranyl pyrophosphate synthase;dimethylallyltransferase;geranylpyrophosphate synthase;geranyl diphosphate synthase;dimethylallyltranstransferase (GPPSYN-RXN), EC 2.5.1.1
   dimethylallyl diphosphate + isopentenyl diphosphate -> geranyl diphosphate + diphosphate  (system)
   Genes: WP_008534419.1

adenosine nucleotides degradation I
1. IMP dehydrogenase;inosine-5'-monophosphate dehydrogenase;inosine 5'-monophosphate dehydrogenase (IMP-DEHYDROG-RXN), EC 1.1.1.205
   IMP + NAD+ + H2O <-> NADH + H+ + XMP  (system)
   Genes: WP_008535973.1
2. XMP 5'-nucleotidase;XMP phosphohydrolase (XMPXAN-RXN), EC 3.1.3.5
   H2O + XMP -> phosphate + xanthosine  (system)
   Genes: WP_008534663.1

adenine salvage
1. hypoxanthine phosphoribosyltransferase (HYPOXANPRIBOSYLTRAN-RXN), EC 2.4.2.8
   hypoxanthine + 5-phospho-alpha-D-ribose 1-diphosphate -> IMP + diphosphate  (system)
   Genes: WP_002887355.1
2. adenine phosphoribosyltransferase (ADENPRIBOSYLTRAN-RXN), EC 2.4.2.7
   adenine + 5-phospho-alpha-D-ribose 1-diphosphate -> AMP + diphosphate  (system)
   Genes: WP_008534412.1

bacimethrin and bacimethrin pyrophosphate biosynthesis
1. bacimethrin diphosphokinase (RXN-15914)
   ATP + bacimethrin -> AMP + bacimethrin pyrophosphate + H+  (system)
   Genes: WP_008534906.1
   Evidence: PMID 24654570

[2Fe-2S] iron-sulfur cluster biosynthesis
1. cysteine desulfurase;L-cysteine desulfurase (RXN-15881), EC 2.8.1.7
   L-cysteine + -Cys- -> L-alanine + 3-disulfanylalanine residue  (system)
   Genes: WP_008533866.1

ferrichrome A biosynthesis
1. hydroxymethylglutaryl CoA synthase;hydroxymethylglutaryl-CoA synthase;hydroxymethyl glutaryl-CoA synthase (HYDROXYMETHYLGLUTARYL-COA-SYNTHASE-RXN), EC 2.3.3.10
   acetoacetyl-CoA + acetyl-CoA + H2O <-> (S)-3-hydroxy-3-methylglutaryl-CoA + coenzyme A + H+  (system)
   Genes: WP_037608740.1

ketogenesis
1. acetyl-CoA C-acetyltransferase;acetoacetyl-CoA thiolase;acetyl-CoA acetyltransferase;acetoacetyl-CoA beta-ketothiolase (ACETYL-COA-ACETYLTRANSFER-RXN), EC 2.3.1.9
   2 acetyl-CoA <-> acetoacetyl-CoA + coenzyme A  (system)
   Genes: WP_008534067.1 or WP_008535062.1
2. hydroxymethylglutaryl CoA synthase;hydroxymethylglutaryl-CoA synthase;hydroxymethyl glutaryl-CoA synthase (HYDROXYMETHYLGLUTARYL-COA-SYNTHASE-RXN), EC 2.3.3.10
   acetoacetyl-CoA + acetyl-CoA + H2O <-> (S)-3-hydroxy-3-methylglutaryl-CoA + coenzyme A + H+  (system)
   Genes: WP_037608740.1

L-methionine biosynthesis II (plants)
1. cobalamin-independent homocysteine transmethylase;cobalamin-independent methionine synthase;5-methyltetrahydropteroyltriglutamate:homocysteine S-methyltransferase;homocysteine methyltransferase (HOMOCYSMET-RXN), EC 2.1.1.14
   5-methyltetrahydropteroyl tri-L-glutamate + L-homocysteine <-> tetrahydropteroyl tri-L-glutamate + L-methionine  (system)
   Genes: WP_008534832.1
2. 2-iminopropanoate deaminase (RXN-15127), EC 3.5.99.10
   2-iminopropanoate + H2O -> ammonium + pyruvate  (system)
   Genes: WP_008534794.1

L-methionine biosynthesis III
1. cobalamin-independent homocysteine transmethylase;cobalamin-independent methionine synthase;5-methyltetrahydropteroyltriglutamate:homocysteine S-methyltransferase;homocysteine methyltransferase (HOMOCYSMET-RXN), EC 2.1.1.14
   5-methyltetrahydropteroyl tri-L-glutamate + L-homocysteine <-> tetrahydropteroyl tri-L-glutamate + L-methionine  (system)
   Genes: WP_008534832.1

S-adenosyl-L-methionine cycle II
1. cobalamin-independent homocysteine transmethylase;cobalamin-independent methionine synthase;5-methyltetrahydropteroyltriglutamate:homocysteine S-methyltransferase;homocysteine methyltransferase (HOMOCYSMET-RXN), EC 2.1.1.14
   5-methyltetrahydropteroyl tri-L-glutamate + L-homocysteine <-> tetrahydropteroyl tri-L-glutamate + L-methionine  (system)
   Genes: WP_008534832.1
2. methionine adenosyltransferase;S-adenosylmethionine synthetase;S-adenosylmethionine synthase (S-ADENMETSYN-RXN), EC 2.5.1.6
   ATP + L-methionine + H2O -> diphosphate + phosphate + S-Adenosyl-L-methionine  (system)
   Genes: WP_008534481.1

tetrahydromethanopterin biosynthesis
1. 4-(beta-D-ribofuranosyl)-N-succinylaminobenzene 5'-phosphate lyase (RXN-15742)
   4-(beta-D-ribofuranosyl)-N-succinylaminobenzene 5'-phosphate -> 4-(beta-D-ribofuranosyl)aminobenzene-5'-phosphate + fumarate  (system)
   Genes: WP_008536306.1

3,8-divinyl-chlorophyllide a biosynthesis II (anaerobic)
1. coproporphyrinogen dehydrogenase;coproporphyrinogen III dehydrogenase (HEMN-RXN), EC 1.3.98.3
   coproporphyrinogen III + 2 S-Adenosyl-L-methionine -> 2 CO2 + 2 5'-deoxyadenosine + 2 L-methionine + protoporphyrinogen IX  (system)
   Genes: WP_008534339.1

heme b biosynthesis II (anaerobic)
1. coproporphyrinogen dehydrogenase;coproporphyrinogen III dehydrogenase (HEMN-RXN), EC 1.3.98.3
   coproporphyrinogen III + 2 S-Adenosyl-L-methionine -> 2 CO2 + 2 5'-deoxyadenosine + 2 L-methionine + protoporphyrinogen IX  (system)
   Genes: WP_008534339.1
2. protoporphyrin ferrochelatase;deferrochelatase (PROTOHEMEFERROCHELAT-RXN), EC 4.99.1.1
   ferroheme b + 2 H+ <-> Fe2+ + protoporphyrin IX  (system)
   Genes: WP_008534616.1

tetrahydrofolate biosynthesis
1. (2-amino-4-hydroxy-7,8-dihydropteridin-6-yl)methyl-diphosphate:4-aminobenzoate 2-amino-4-hydroxydihydropteridine-6-methenyltransferase;dihydropteroate synthase (H2PTEROATESYNTH-RXN), EC 2.5.1.15
   (7,8-dihydropterin-6-yl)methyl diphosphate + 4-aminobenzoate -> 7,8-dihydropteroate + diphosphate  (system)
   Genes: WP_008535271.1
2. dihydrofolate synthetase;folylpolyglutamate synthase (DIHYDROFOLATESYNTH-RXN), EC 6.3.2.12
   7,8-dihydropteroate + ATP + L-glutamate -> ADP + 7,8-dihydrofolate monoglutamate + H+ + phosphate  (system)
   Genes: WP_008535275.1

6-hydroxymethyl-dihydropterin diphosphate biosynthesis I
1. 2-amino-4-hydroxy-6-hydroxymethyldihydropteridine pyrophosphokinase;ATP:2-amino-4-hydroxy-6-hydroxymethyl-7,8-dihydropteridine 6-diphosphotransferase;2-amino-4-hydroxy-6-hydroxymethyldihydropteridine diphosphokinase;6-hydroxymethyl-7,8-dihydropterin pyrophosphokinase (H2PTERIDINEPYROPHOSPHOKIN-RXN), EC 2.7.6.3
   6-(hydroxymethyl)-7,8-dihydropterin + ATP -> AMP + (7,8-dihydropterin-6-yl)methyl diphosphate + H+  (system)
   Genes: WP_008535265.1
2. GTP cyclohydrolase;GTP cyclohydrolase I (GTP-CYCLOHYDRO-I-RXN), EC 3.5.4.16
   GTP + H2O -> 7,8-dihydroneopterin 3'-triphosphate + formate + H+  (system)
   Genes: WP_002884345.1

6-hydroxymethyl-dihydropterin diphosphate biosynthesis II (Methanocaldococcus)
1. 2-amino-4-hydroxy-6-hydroxymethyldihydropteridine pyrophosphokinase;ATP:2-amino-4-hydroxy-6-hydroxymethyl-7,8-dihydropteridine 6-diphosphotransferase;2-amino-4-hydroxy-6-hydroxymethyldihydropteridine diphosphokinase;6-hydroxymethyl-7,8-dihydropterin pyrophosphokinase (H2PTERIDINEPYROPHOSPHOKIN-RXN), EC 2.7.6.3
   6-(hydroxymethyl)-7,8-dihydropterin + ATP -> AMP + (7,8-dihydropterin-6-yl)methyl diphosphate + H+  (system)
   Genes: WP_008535265.1

6-hydroxymethyl-dihydropterin diphosphate biosynthesis III (Chlamydia)
1. 2-amino-4-hydroxy-6-hydroxymethyldihydropteridine pyrophosphokinase;ATP:2-amino-4-hydroxy-6-hydroxymethyl-7,8-dihydropteridine 6-diphosphotransferase;2-amino-4-hydroxy-6-hydroxymethyldihydropteridine diphosphokinase;6-hydroxymethyl-7,8-dihydropterin pyrophosphokinase (H2PTERIDINEPYROPHOSPHOKIN-RXN), EC 2.7.6.3
   6-(hydroxymethyl)-7,8-dihydropterin + ATP -> AMP + (7,8-dihydropterin-6-yl)methyl diphosphate + H+  (system)
   Genes: WP_008535265.1

6-hydroxymethyl-dihydropterin diphosphate biosynthesis IV (Plasmodium)
1. 2-amino-4-hydroxy-6-hydroxymethyldihydropteridine pyrophosphokinase;ATP:2-amino-4-hydroxy-6-hydroxymethyl-7,8-dihydropteridine 6-diphosphotransferase;2-amino-4-hydroxy-6-hydroxymethyldihydropteridine diphosphokinase;6-hydroxymethyl-7,8-dihydropterin pyrophosphokinase (H2PTERIDINEPYROPHOSPHOKIN-RXN), EC 2.7.6.3
   6-(hydroxymethyl)-7,8-dihydropterin + ATP -> AMP + (7,8-dihydropterin-6-yl)methyl diphosphate + H+  (system)
   Genes: WP_008535265.1
2. GTP cyclohydrolase;GTP cyclohydrolase I (GTP-CYCLOHYDRO-I-RXN), EC 3.5.4.16
   GTP + H2O -> 7,8-dihydroneopterin 3'-triphosphate + formate + H+  (system)
   Genes: WP_002884345.1

6-hydroxymethyl-dihydropterin diphosphate biosynthesis V (Pyrococcus)
1. 2-amino-4-hydroxy-6-hydroxymethyldihydropteridine pyrophosphokinase;ATP:2-amino-4-hydroxy-6-hydroxymethyl-7,8-dihydropteridine 6-diphosphotransferase;2-amino-4-hydroxy-6-hydroxymethyldihydropteridine diphosphokinase;6-hydroxymethyl-7,8-dihydropterin pyrophosphokinase (H2PTERIDINEPYROPHOSPHOKIN-RXN), EC 2.7.6.3
   6-(hydroxymethyl)-7,8-dihydropterin + ATP -> AMP + (7,8-dihydropterin-6-yl)methyl diphosphate + H+  (system)
   Genes: WP_008535265.1

guanine and guanosine salvage
1. guanosine phosphorylase (RXN0-5199), EC 2.4.2.15, 2.4.2.1
   guanosine + phosphate <-> guanine + alpha-D-ribose-1-phosphate  (system)
   Genes: WP_008534539.1 or WP_008534544.1
2. guanine phosphoribosyltransferase (GUANPRIBOSYLTRAN-RXN), EC 2.4.2.8
   guanine + 5-phospho-alpha-D-ribose 1-diphosphate -> GMP + diphosphate  (system)
   Genes: WP_002887355.1

guanine and guanosine salvage II
1. guanine phosphoribosyltransferase (GUANPRIBOSYLTRAN-RXN), EC 2.4.2.8
   guanine + 5-phospho-alpha-D-ribose 1-diphosphate -> GMP + diphosphate  (system)
   Genes: WP_002887355.1

S-methyl-5-thio-alpha-D-ribose 1-phosphate degradation I
1. 2-oxo-4-methylthiobutanoate-glutamine aminotransferase;2-oxo-4-methylthiobutanoate aminotransferase (RXN-15650)
   4-(methylsulfanyl)-2-oxobutanoate + L-glutamine <-> 2-oxoglutaramate + L-methionine  (system)
   Genes: WP_008533938.1 or WP_037609600.1
2. 2-oxoglutaramate amidase;2-oxoglutaramate omega-amidase;2-ketoglutaramate amidase (RXN-13072), EC 3.5.1.111
   2-oxoglutaramate + H2O -> 2-oxoglutarate + ammonium  (system)
   Genes: WP_008533937.1
   Evidence: PMID 21288482

drosopterin and aurodrosopterin biosynthesis
1. GTP cyclohydrolase;GTP cyclohydrolase I (GTP-CYCLOHYDRO-I-RXN), EC 3.5.4.16
   GTP + H2O -> 7,8-dihydroneopterin 3'-triphosphate + formate + H+  (system)
   Genes: WP_002884345.1

erythro-tetrahydrobiopterin biosynthesis I
1. GTP cyclohydrolase;GTP cyclohydrolase I (GTP-CYCLOHYDRO-I-RXN), EC 3.5.4.16
   GTP + H2O -> 7,8-dihydroneopterin 3'-triphosphate + formate + H+  (system)
   Genes: WP_002884345.1

erythro-tetrahydrobiopterin biosynthesis II
1. GTP cyclohydrolase;GTP cyclohydrolase I (GTP-CYCLOHYDRO-I-RXN), EC 3.5.4.16
   GTP + H2O -> 7,8-dihydroneopterin 3'-triphosphate + formate + H+  (system)
   Genes: WP_002884345.1

tetrahydromonapterin biosynthesis
1. GTP cyclohydrolase;GTP cyclohydrolase I (GTP-CYCLOHYDRO-I-RXN), EC 3.5.4.16
   GTP + H2O -> 7,8-dihydroneopterin 3'-triphosphate + formate + H+  (system)
   Genes: WP_002884345.1

threo-tetrahydrobiopterin biosynthesis
1. GTP cyclohydrolase;GTP cyclohydrolase I (GTP-CYCLOHYDRO-I-RXN), EC 3.5.4.16
   GTP + H2O -> 7,8-dihydroneopterin 3'-triphosphate + formate + H+  (system)
   Genes: WP_002884345.1

tRNA-uridine 2-thiolation (yeast mitochondria)
1. 5-carboxymethylaminomethyluridineuridine-[tRNA] synthase;5-carboxymethylaminomethyluridine-tRNA synthase (RXN0-7068)
   an oxidized electron carrier + glycine + GTP + (-)CH2H4folate + H2O + a tRNA uridine34 -> DIHYDROFOLATE-GLU-N + A(H2) + GDP + 2 H+ + phosphate + 5-carbo-me-ami-me-ur-34-tRNALeu  (system)
   Genes: WP_008535992.1
2. cysteine desulfurase;L-cysteine:[protein cysteine] sulfurtransferase (RXN0-308)
   L-cysteine + -Cys- -> L-alanine + C15812  (system)
   Genes: WP_008533866.1 or WP_008535176.1

(3R)-linalool biosynthesis
1. geranyl pyrophosphate synthase;dimethylallyltransferase;geranylpyrophosphate synthase;geranyl diphosphate synthase;dimethylallyltranstransferase (GPPSYN-RXN), EC 2.5.1.1
   dimethylallyl diphosphate + isopentenyl diphosphate -> geranyl diphosphate + diphosphate  (system)
   Genes: WP_008534419.1

(3S)-linalool biosynthesis
1. geranyl pyrophosphate synthase;dimethylallyltransferase;geranylpyrophosphate synthase;geranyl diphosphate synthase;dimethylallyltranstransferase (GPPSYN-RXN), EC 2.5.1.1
   dimethylallyl diphosphate + isopentenyl diphosphate -> geranyl diphosphate + diphosphate  (system)
   Genes: WP_008534419.1

geranyl diphosphate biosynthesis
1. geranyl pyrophosphate synthase;dimethylallyltransferase;geranylpyrophosphate synthase;geranyl diphosphate synthase;dimethylallyltranstransferase (GPPSYN-RXN), EC 2.5.1.1
   dimethylallyl diphosphate + isopentenyl diphosphate -> geranyl diphosphate + diphosphate  (system)
   Genes: WP_008534419.1

ipsdienol biosynthesis
1. geranyl pyrophosphate synthase;dimethylallyltransferase;geranylpyrophosphate synthase;geranyl diphosphate synthase;dimethylallyltranstransferase (GPPSYN-RXN), EC 2.5.1.1
   dimethylallyl diphosphate + isopentenyl diphosphate -> geranyl diphosphate + diphosphate  (system)
   Genes: WP_008534419.1

linalool biosynthesis I
1. geranyl pyrophosphate synthase;dimethylallyltransferase;geranylpyrophosphate synthase;geranyl diphosphate synthase;dimethylallyltranstransferase (GPPSYN-RXN), EC 2.5.1.1
   dimethylallyl diphosphate + isopentenyl diphosphate -> geranyl diphosphate + diphosphate  (system)
   Genes: WP_008534419.1

stellatic acid biosynthesis
1. geranyl pyrophosphate synthase;dimethylallyltransferase;geranylpyrophosphate synthase;geranyl diphosphate synthase;dimethylallyltranstransferase (GPPSYN-RXN), EC 2.5.1.1
   dimethylallyl diphosphate + isopentenyl diphosphate -> geranyl diphosphate + diphosphate  (system)
   Genes: WP_008534419.1
2. farnesyl diphosphate synthase;omega,E,E-farnesyl diphosphate synthase;farnesyl pyrophosphate synthase (FPPSYN-RXN), EC 2.5.1.10
   isopentenyl diphosphate + geranyl diphosphate -> (2E,6E)-farnesyl diphosphate + diphosphate  (system)
   Genes: WP_008534419.1

viridicatumtoxin biosynthesis
1. geranyl pyrophosphate synthase;dimethylallyltransferase;geranylpyrophosphate synthase;geranyl diphosphate synthase;dimethylallyltranstransferase (GPPSYN-RXN), EC 2.5.1.1
   dimethylallyl diphosphate + isopentenyl diphosphate -> geranyl diphosphate + diphosphate  (system)
   Genes: WP_008534419.1

methylglyoxal degradation I
1. S-lactoylglutathione hydrolase;glyoxalase II (cytoplasmic);hydroxyacylglutathione hydrolase (GLYOXII-RXN), EC 3.1.2.6
   (R)-S-lactoylglutathione + H2O -> (R)-lactate + glutathione + H+  (system)
   Genes: WP_008534802.1

folate polyglutamylation
1. serine hydroxymethyltransferase;5,10-methylenetetrahydrofolate:glycine hydroxymethyltransferase (GLYOHMETRANS-RXN), EC 2.1.2.1
   L-serine + H4PteGlun <-> glycine + (-)CH2H4folate + H2O  (system)
   Genes: WP_008534845.1
2. formate--tetrahydrofolate ligase;formate:tetrahydrofolate ligase;formyltetrahydrofolate synthetase;formate:tetrahydropteroylpolyglutamate ligase;formate-tetrahydrofolate ligase (FORMATETHFLIG-RXN), EC 6.3.4.3
   ATP + formate + H4PteGlun <-> ADP + FORMYL-THF-GLU-N + phosphate  (system)
   Genes: WP_008534819.1

glycine betaine degradation I
1. serine hydroxymethyltransferase;5,10-methylenetetrahydrofolate:glycine hydroxymethyltransferase (GLYOHMETRANS-RXN), EC 2.1.2.1
   L-serine + H4PteGlun <-> glycine + (-)CH2H4folate + H2O  (system)
   Genes: WP_008534845.1
2. 2-iminopropanoate deaminase (RXN-15127), EC 3.5.99.10
   2-iminopropanoate + H2O -> ammonium + pyruvate  (system)
   Genes: WP_008534794.1

glycine betaine degradation II (mammalian)
1. serine hydroxymethyltransferase;5,10-methylenetetrahydrofolate:glycine hydroxymethyltransferase (GLYOHMETRANS-RXN), EC 2.1.2.1
   L-serine + H4PteGlun <-> glycine + (-)CH2H4folate + H2O  (system)
   Genes: WP_008534845.1

glycine biosynthesis I
1. serine hydroxymethyltransferase;5,10-methylenetetrahydrofolate:glycine hydroxymethyltransferase (GLYOHMETRANS-RXN), EC 2.1.2.1
   L-serine + H4PteGlun <-> glycine + (-)CH2H4folate + H2O  (system)
   Genes: WP_008534845.1

photorespiration
1. serine hydroxymethyltransferase;5,10-methylenetetrahydrofolate:glycine hydroxymethyltransferase (GLYOHMETRANS-RXN), EC 2.1.2.1
   L-serine + H4PteGlun <-> glycine + (-)CH2H4folate + H2O  (system)
   Genes: WP_008534845.1

CDP-diacylglycerol biosynthesis I
1. glycerol-3-phosphate dehydrogenase (GLYC3PDEHYDROGBIOSYN-RXN), EC 1.1.1.94
   glycerone phosphate + NADH-P-OR-NOP + H+ -> sn-glycerol 3-phosphate + NAD(P)+  (system)
   Genes: WP_002888697.1
2. phosphatidate cytidylyltransferase;CTP:phosphatidate cytidyltransferase;CDP-diacylglycerol synthase (CDPDIGLYSYN-RXN), EC 2.7.7.41
   CTP + 1-acyl-2-hexadecenoyl-sn-glycero-3-phosphate + H+ -> CDP-DAG + diphosphate  (system)
   Genes: WP_008535748.1

L-Ndelta-acetylornithine biosynthesis
1. glutamate 5-kinase;gamma-glutamyl kinase (GLUTKIN-RXN), EC 2.7.2.11
   ATP + L-glutamate -> ADP + gamma-L-glutamyl 5-phosphate  (system)
   Genes: WP_008535530.1
2. glutamate-5-semialdehyde dehydrogenase;gamma-glutamyl phosphate reductase (GLUTSEMIALDEHYDROG-RXN), EC 1.2.1.41
   gamma-L-glutamyl 5-phosphate + NADPH + H+ -> L-glutamate-5-semialdehyde + NADP+ + phosphate  (system)
   Genes: WP_008535529.1

L-ornithine biosynthesis II
1. glutamate 5-kinase;gamma-glutamyl kinase (GLUTKIN-RXN), EC 2.7.2.11
   ATP + L-glutamate -> ADP + gamma-L-glutamyl 5-phosphate  (system)
   Genes: WP_008535530.1
2. glutamate-5-semialdehyde dehydrogenase;gamma-glutamyl phosphate reductase (GLUTSEMIALDEHYDROG-RXN), EC 1.2.1.41
   gamma-L-glutamyl 5-phosphate + NADPH + H+ -> L-glutamate-5-semialdehyde + NADP+ + phosphate  (system)
   Genes: WP_008535529.1

L-glutamate biosynthesis III
1. glutamate dehydrogenase 1 (NADP-dependent);glutamate dehydrogenase 2 (NADP-dependent);glutamate dehydrogenase (NADP-dependent);L-glutamate:NADP+ oxidoreductase (deaminating) (GLUTDEHYD-RXN), EC 1.4.1.4
   L-glutamate + NADP+ + H2O <-> 2-oxoglutarate + ammonium + NADPH + H+  (system)
   Genes: WP_021145961.1

nitrate reduction V (assimilatory)
1. glutamate dehydrogenase 1 (NADP-dependent);glutamate dehydrogenase 2 (NADP-dependent);glutamate dehydrogenase (NADP-dependent);L-glutamate:NADP+ oxidoreductase (deaminating) (GLUTDEHYD-RXN), EC 1.4.1.4
   L-glutamate + NADP+ + H2O <-> 2-oxoglutarate + ammonium + NADPH + H+  (system)
   Genes: WP_021145961.1

nitrate reduction VI (assimilatory)
1. glutamate dehydrogenase 1 (NADP-dependent);glutamate dehydrogenase 2 (NADP-dependent);glutamate dehydrogenase (NADP-dependent);L-glutamate:NADP+ oxidoreductase (deaminating) (GLUTDEHYD-RXN), EC 1.4.1.4
   L-glutamate + NADP+ + H2O <-> 2-oxoglutarate + ammonium + NADPH + H+  (system)
   Genes: WP_021145961.1

ergothioneine biosynthesis I (bacteria)
1. gamma-glutamylcysteine synthetase;glutamatemdashcysteine ligase;glutamate-cysteine ligase;glutamate--cysteine ligase (GLUTCYSLIG-RXN), EC 6.3.2.2
   ATP + L-cysteine + L-glutamate -> ADP + gamma-L-glutamyl-L-cysteine + H+ + phosphate  (system)
   Genes: WP_008535125.1

glutathione biosynthesis
1. gamma-glutamylcysteine synthetase;glutamatemdashcysteine ligase;glutamate-cysteine ligase;glutamate--cysteine ligase (GLUTCYSLIG-RXN), EC 6.3.2.2
   ATP + L-cysteine + L-glutamate -> ADP + gamma-L-glutamyl-L-cysteine + H+ + phosphate  (system)
   Genes: WP_008535125.1

homoglutathione biosynthesis
1. gamma-glutamylcysteine synthetase;glutamatemdashcysteine ligase;glutamate-cysteine ligase;glutamate--cysteine ligase (GLUTCYSLIG-RXN), EC 6.3.2.2
   ATP + L-cysteine + L-glutamate -> ADP + gamma-L-glutamyl-L-cysteine + H+ + phosphate  (system)
   Genes: WP_008535125.1

glutathione-peroxide redox reactions
1. glutathione reductase (GLUTATHIONE-REDUCT-NADPH-RXN), EC 1.8.1.7
   NADPH + glutathione disulfide + H+ -> 2 glutathione + NADP+  (system)
   Genes: WP_008533862.1

N-acetylglucosamine degradation I
1. glucosamine 6-phosphate isomerase;glucosamine-6-phosphate deaminase (GLUCOSAMINE-6-P-DEAMIN-RXN), EC 3.5.99.6
   alpha-D-glucosamine 6-phosphate + H2O <-> ammonium + beta-D-fructofuranose 6-phosphate  (system)
   Genes: WP_008534028.1
2. N-acetylglucosamine-6-phosphate deacetylase (NAG6PDEACET-RXN), EC 3.5.1.25
   N-Acetyl-D-glucosamine 6-phosphate + H2O -> acetate + D-Glucosamine phosphate  (system)
   Genes: WP_037608713.1

chitin degradation I (archaea)
1. glucosamine 6-phosphate isomerase;glucosamine-6-phosphate deaminase (GLUCOSAMINE-6-P-DEAMIN-RXN), EC 3.5.99.6
   alpha-D-glucosamine 6-phosphate + H2O <-> ammonium + beta-D-fructofuranose 6-phosphate  (system)
   Genes: WP_008534028.1

chitin derivatives degradation
1. glucosamine 6-phosphate isomerase;glucosamine-6-phosphate deaminase (GLUCOSAMINE-6-P-DEAMIN-RXN), EC 3.5.99.6
   alpha-D-glucosamine 6-phosphate + H2O <-> ammonium + beta-D-fructofuranose 6-phosphate  (system)
   Genes: WP_008534028.1
2. N-acetylglucosamine-6-phosphate deacetylase (NAG6PDEACET-RXN), EC 3.5.1.25
   N-Acetyl-D-glucosamine 6-phosphate + H2O -> acetate + D-Glucosamine phosphate  (system)
   Genes: WP_037608713.1

GDP-glucose biosynthesis
1. glucokinase;alpha-D-glucopyranose 6-kinase;ATP:D-glucose 6-phosphotransferase;hexokinase (GLUCOKIN-RXN), EC 2.7.1.1, 2.7.1.2
   ATP + D-Glucose -> ADP + D-glucose-6-phosphate + H+  (system)
   Genes: WP_008534274.1
2. phosphoglucomutase;alpha-phosphoglucomutase (PHOSPHOGLUCMUT-RXN), EC 5.4.2.2
   alpha-D-glucopyranose 1-phosphate <-> D-glucose-6-phosphate  (system)
   Genes: WP_008534829.1

glucose and glucose-1-phosphate degradation
1. glucokinase;alpha-D-glucopyranose 6-kinase;ATP:D-glucose 6-phosphotransferase;hexokinase (GLUCOKIN-RXN), EC 2.7.1.1, 2.7.1.2
   ATP + D-Glucose -> ADP + D-glucose-6-phosphate + H+  (system)
   Genes: WP_008534274.1
2. phosphoglucomutase;alpha-phosphoglucomutase (PHOSPHOGLUCMUT-RXN), EC 5.4.2.2
   alpha-D-glucopyranose 1-phosphate <-> D-glucose-6-phosphate  (system)
   Genes: WP_008534829.1

trehalose degradation I (low osmolarity)
1. glucokinase;alpha-D-glucopyranose 6-kinase;ATP:D-glucose 6-phosphotransferase;hexokinase (GLUCOKIN-RXN), EC 2.7.1.1, 2.7.1.2
   ATP + D-Glucose -> ADP + D-glucose-6-phosphate + H+  (system)
   Genes: WP_008534274.1

trehalose degradation II (cytosolic)
1. glucokinase;alpha-D-glucopyranose 6-kinase;ATP:D-glucose 6-phosphotransferase;hexokinase (GLUCOKIN-RXN), EC 2.7.1.1, 2.7.1.2
   ATP + D-Glucose -> ADP + D-glucose-6-phosphate + H+  (system)
   Genes: WP_008534274.1

trehalose degradation IV
1. glucokinase;alpha-D-glucopyranose 6-kinase;ATP:D-glucose 6-phosphotransferase;hexokinase (GLUCOKIN-RXN), EC 2.7.1.1, 2.7.1.2
   ATP + D-Glucose -> ADP + D-glucose-6-phosphate + H+  (system)
   Genes: WP_008534274.1

trehalose degradation V
1. glucokinase;alpha-D-glucopyranose 6-kinase;ATP:D-glucose 6-phosphotransferase;hexokinase (GLUCOKIN-RXN), EC 2.7.1.1, 2.7.1.2
   ATP + D-Glucose -> ADP + D-glucose-6-phosphate + H+  (system)
   Genes: WP_008534274.1
2. phosphoglucomutase;alpha-phosphoglucomutase (PHOSPHOGLUCMUT-RXN), EC 5.4.2.2
   alpha-D-glucopyranose 1-phosphate <-> D-glucose-6-phosphate  (system)
   Genes: WP_008534829.1

UDP-alpha-D-glucose biosynthesis I
1. UTP-glucose-1-phosphate uridylyltransferase;UTP--glucose-1-phosphate uridylyltransferase;UDP-glucose pyrophosphorylase;UTPmdashglucose-1-phosphate uridylyltransferase;UTP:glucose-1-phosphate uridylyltransferase;UDP-galactose/glucose pyrophosphorylase;UDP-D-glucose pyrophosphorylase (GLUC1PURIDYLTRANS-RXN), EC 2.7.7.64, 2.7.7.9
   alpha-D-glucopyranose 1-phosphate + H+ + UTP <-> UDP-alpha-D-glucose + diphosphate  (system)
   Genes: WP_002888695.1
   Evidence: PMID 16829585
2. phosphoglucomutase;alpha-phosphoglucomutase (PHOSPHOGLUCMUT-RXN), EC 5.4.2.2
   alpha-D-glucopyranose 1-phosphate <-> D-glucose-6-phosphate  (system)
   Genes: WP_008534829.1

glycogen biosynthesis I (from ADP-D-Glucose)
1. ADP-glucose pyrophosphorylase;glucose 1-phosphate adenylyltransferase;glucose-1-phosphate adenylyltransferase (GLUC1PADENYLTRANS-RXN), EC 2.7.7.27
   ATP + alpha-D-glucopyranose 1-phosphate + H+ -> ADP-alpha-D-glucose + diphosphate  (system)
   Genes: WP_002889363.1
2. phosphoglucomutase;alpha-phosphoglucomutase (PHOSPHOGLUCMUT-RXN), EC 5.4.2.2
   alpha-D-glucopyranose 1-phosphate <-> D-glucose-6-phosphate  (system)
   Genes: WP_008534829.1

Escherichia coli serotype O86 O-antigen biosynthesis
1. undecaprenyl-phosphate N-acetylglucosaminyl 1-phosphate transferase;UDP-N-acetylglucosaminemdashundecaprenyl-phosphate N-acetylglucosaminephosphotransferase (GLCNACPTRANS-RXN), EC 2.7.8.33
   di-trans,octa-cis-undecaprenyl phosphate + UDP-N-acetyl-alpha-D-glucosamine -> N-acetyl-alpha-D-glucosaminyldiphospho-ditrans,octacis-undecaprenol + UMP  (system)
   Genes: WP_008535725.1

Escherichia coli serotype O9a O-antigen biosynthesis
1. undecaprenyl-phosphate N-acetylglucosaminyl 1-phosphate transferase;UDP-N-acetylglucosaminemdashundecaprenyl-phosphate N-acetylglucosaminephosphotransferase (GLCNACPTRANS-RXN), EC 2.7.8.33
   di-trans,octa-cis-undecaprenyl phosphate + UDP-N-acetyl-alpha-D-glucosamine -> N-acetyl-alpha-D-glucosaminyldiphospho-ditrans,octacis-undecaprenol + UMP  (system)
   Genes: WP_008535725.1

beta-D-galactosaminyl-(1rarr3)-N-acetyl-alpha-D-galactosamine biosynthesis
1. undecaprenyl-phosphate N-acetylglucosaminyl 1-phosphate transferase;UDP-N-acetylglucosaminemdashundecaprenyl-phosphate N-acetylglucosaminephosphotransferase (GLCNACPTRANS-RXN), EC 2.7.8.33
   di-trans,octa-cis-undecaprenyl phosphate + UDP-N-acetyl-alpha-D-glucosamine -> N-acetyl-alpha-D-glucosaminyldiphospho-ditrans,octacis-undecaprenol + UMP  (system)
   Genes: WP_008535725.1

enterobacterial common antigen biosynthesis
1. undecaprenyl-phosphate N-acetylglucosaminyl 1-phosphate transferase;UDP-N-acetylglucosaminemdashundecaprenyl-phosphate N-acetylglucosaminephosphotransferase (GLCNACPTRANS-RXN), EC 2.7.8.33
   di-trans,octa-cis-undecaprenyl phosphate + UDP-N-acetyl-alpha-D-glucosamine -> N-acetyl-alpha-D-glucosaminyldiphospho-ditrans,octacis-undecaprenol + UMP  (system)
   Genes: WP_008535725.1

poly(3-O-beta-D-glucopyranosyl-N-acetylgalactosamine 1-phosphate) wall teichoic acid biosynthesis
1. undecaprenyl-phosphate N-acetylglucosaminyl 1-phosphate transferase;UDP-N-acetylglucosaminemdashundecaprenyl-phosphate N-acetylglucosaminephosphotransferase (GLCNACPTRANS-RXN), EC 2.7.8.33
   di-trans,octa-cis-undecaprenyl phosphate + UDP-N-acetyl-alpha-D-glucosamine -> N-acetyl-alpha-D-glucosaminyldiphospho-ditrans,octacis-undecaprenol + UMP  (system)
   Genes: WP_008535725.1
2. UDP-N-acetylglucosamine 2-epimerase;UDP-N-acetyl glucosamine 2-epimerase (UDPGLCNACEPIM-RXN), EC 5.1.3.14
   UDP-N-acetyl-alpha-D-glucosamine <-> UDP-N-acetyl-alpha-D-mannosamine  (system)
   Genes: WP_002889505.1

2-O-alpha-mannosyl-D-glycerate degradation
1. glycerate 2-kinase (GKI-RXN), EC 2.7.1.165
   ATP + (R)-glycerate -> 2-phospho-D-glycerate + ADP + H+  (system)
   Genes: WP_008534120.1

D-galactarate degradation I
1. glycerate 2-kinase (GKI-RXN), EC 2.7.1.165
   ATP + (R)-glycerate -> 2-phospho-D-glycerate + ADP + H+  (system)
   Genes: WP_008534120.1

D-glucarate degradation I
1. glycerate 2-kinase (GKI-RXN), EC 2.7.1.165
   ATP + (R)-glycerate -> 2-phospho-D-glycerate + ADP + H+  (system)
   Genes: WP_008534120.1

glycolate and glyoxylate degradation I
1. glycerate 2-kinase (GKI-RXN), EC 2.7.1.165
   ATP + (R)-glycerate -> 2-phospho-D-glycerate + ADP + H+  (system)
   Genes: WP_008534120.1

tetrahydrofolate salvage from 5,10-methenyltetrahydrofolate
1. methenyl tetrahydrofolate cyclohydrolase;methenyltetrahydrofolate cyclohydrolase;5,10-methenyltetrahydrofolate 5-hydrolase (decyclizing);5,10-methenyl-tetrahydropteroyl-[gamma-Glu] 5-hydrolase (decyclizing) (METHENYLTHFCYCLOHYDRO-RXN), EC 3.5.4.9
   5-10-METHENYL-THF-GLU-N + H2O <-> FORMYL-THF-GLU-N + H+  (system)
   Genes: WP_008534097.1
2. phosphoribosylglycinamide formyltransferase (GART-RXN), EC 2.1.2.2
   N1-(5-phospho-beta-D-ribosyl)glycinamide + FORMYL-THF-GLU-N <-> N2-formyl-N1-(5-phospho-beta-D-ribosyl)glycinamide + H+ + H4PteGlun  (system)
   Genes: WP_008536318.1

C4 photosynthetic carbon assimilation cycle, NADP-ME type
1. carbonic anhydrase;carbonate dehydratase;beta-carbonic anhydrase (RXN0-5224), EC 4.2.1.1
   hydrogencarbonate + H+ <-> CO2 + H2O  (system)
   Genes: WP_008535464.1
   Evidence: PMID 2433278
2. phosphoenolpyruvate carboxylase (PEPCARBOX-RXN), EC 4.1.1.31
   hydrogencarbonate + phosphoenolpyruvate -> oxaloacetate + phosphate  (system)
   Genes: WP_008534265.1

CO2 fixation into oxaloacetate (anaplerotic)
1. carbonic anhydrase;carbonate dehydratase;beta-carbonic anhydrase (RXN0-5224), EC 4.2.1.1
   hydrogencarbonate + H+ <-> CO2 + H2O  (system)
   Genes: WP_008535464.1
   Evidence: PMID 2433278
2. phosphoenolpyruvate carboxylase (PEPCARBOX-RXN), EC 4.1.1.31
   hydrogencarbonate + phosphoenolpyruvate -> oxaloacetate + phosphate  (system)
   Genes: WP_008534265.1

cyanate degradation
1. carbonic anhydrase;carbonate dehydratase;beta-carbonic anhydrase (RXN0-5224), EC 4.2.1.1
   hydrogencarbonate + H+ <-> CO2 + H2O  (system)
   Genes: WP_008535464.1
   Evidence: PMID 2433278

O-antigen building blocks biosynthesis (E. coli)
1. UDP-galactopyranose mutase (GALPMUT-RXN), EC 5.4.99.9
   UDP-alpha-D-galactose <-> UDP-alpha-D-galactofuranose  (system)
   Genes: WP_008534560.1

UDP-alpha-D-galactofuranose biosynthesis
1. UDP-galactopyranose mutase (GALPMUT-RXN), EC 5.4.99.9
   UDP-alpha-D-galactose <-> UDP-alpha-D-galactofuranose  (system)
   Genes: WP_008534560.1

mycolyl-arabinogalactan-peptidoglycan complex biosynthesis
1. UDP-glucose 4-epimerase;UDP-galactose 4-epimerase;UDP-D-glucose/UDP-D-galactose 4-epimerase;UDP-glucose-4-epimerase (UDPGLUCEPIM-RXN), EC 5.1.3.2
   UDP-alpha-D-glucose <-> UDP-alpha-D-galactose  (system)
   Genes: WP_002888050.1
2. UDP-galactopyranose mutase (GALPMUT-RXN), EC 5.4.99.9
   UDP-alpha-D-galactose <-> UDP-alpha-D-galactofuranose  (system)
   Genes: WP_008534560.1

superpathway of UDP-glucose-derived O-antigen building blocks biosynthesis
1. UDP-glucose 4-epimerase;UDP-galactose 4-epimerase;UDP-D-glucose/UDP-D-galactose 4-epimerase;UDP-glucose-4-epimerase (UDPGLUCEPIM-RXN), EC 5.1.3.2
   UDP-alpha-D-glucose <-> UDP-alpha-D-galactose  (system)
   Genes: WP_002888050.1
2. UDP-galactopyranose mutase (GALPMUT-RXN), EC 5.4.99.9
   UDP-alpha-D-galactose <-> UDP-alpha-D-galactofuranose  (system)
   Genes: WP_008534560.1

guanosine nucleotides degradation III
1. guanosine phosphorylase (RXN0-5199), EC 2.4.2.15, 2.4.2.1
   guanosine + phosphate <-> guanine + alpha-D-ribose-1-phosphate  (system)
   Genes: WP_008534539.1 or WP_008534544.1